Arginine and proline metabolism in an organism or community that the file does not name
Subsystem of iGC535 (cristalzucsd/Nitrosomonaseuropaea), a genome-scale metabolic model of an organism or community that the file does not name. It holds 20 reactions and 19 genes.
The model file names no subsystems; reactions are grouped by the subsystem or pathway that their identifiers have in BiGG, VMH, KEGG or MetaCyc, so a group may be only a fragment of its pathway.

1. 4-aminobutyrate transaminase (ABTA), EC 2.6.1.19
   4-Aminobutanoate + 2-Oxoglutarate -> L-Glutamate + Succinic semialdehyde  (cytosol)
   Genes: ALW85_RS07530 or ALW85_RS07450

2. N-acetylglutamate synthase (ACGS), EC 2.3.1.1
   Acetyl-CoA + L-Glutamate -> N-Acetyl-L-glutamate + CoA + H+  (cytosol)
   Genes: ALW85_RS04065

3. Acetylglutamate kinase (ACGK), EC 2.7.2.8
   N-Acetyl-L-glutamate + ATP -> N-Acetyl-L-glutamyl 5-phosphate + ADP  (cytosol)
   Genes: ALW85_RS05240

4. N-acetyl-g-glutamyl-phosphate reductase (AGPR), EC 1.2.1.38
   N-Acetyl-L-glutamate 5-semialdehyde + NADP+ + Phosphate <-> N-Acetyl-L-glutamyl 5-phosphate + H+ + NADPH  (cytosol)
   Genes: ALW85_RS07750

5. Acetylornithine transaminase (ACOTA), EC 2.6.1.11
   N2-Acetyl-L-ornithine + 2-Oxoglutarate <-> N-Acetyl-L-glutamate 5-semialdehyde + L-Glutamate  (cytosol)
   Genes: ALW85_RS07530

6. Glutamate 5-kinase (GLU5K), EC 2.7.2.11
   ATP + L-Glutamate -> ADP + L-Glutamate 5-phosphate  (cytosol)
   Genes: ALW85_RS06715

7. Glutamate-5-semialdehyde dehydrogenase (G5SD), EC 1.2.1.41
   L-Glutamate 5-phosphate + H+ + NADPH -> L-Glutamate 5-semialdehyde + NADP+ + Phosphate  (cytosol)
   Genes: ALW85_RS11265

8. L-glutamate 5-semialdehyde dehydratase (spontaneous) (G5SADs)
   L-Glutamate 5-semialdehyde <-> 1-Pyrroline-5-carboxylate + H2O + H+  (cytosol)

9. Pyrroline-5-carboxylate reductase (P5CR), EC 1.5.1.2
   1-Pyrroline-5-carboxylate + 2 H+ + NADPH -> NADP+ + L-Proline  (cytosol)
   Genes: ALW85_RS02080

10. Pyrroline-5-carboxylate reductase(nadh) (P5CRx), EC 1.5.1.2, 1.5.99.8
   1-Pyrroline-5-carboxylate + 2 H+ + NADH -> NAD+ + L-Proline  (cytosol)
   Genes: ALW85_RS02080

11. Succinate-semialdehyde dehydrogenase (NAD) (SSALx), EC 1.2.1.16, 1.2.1.24
   H2O + NAD+ + Succinic semialdehyde -> 2 H+ + NADH + Succinate  (cytosol)
   Genes: ALW85_RS10410

12. Succinate-semialdehyde dehydrogenase (NADP) (SSALy), EC 1.2.1.16, 1.2.1.79
   H2O + NADP+ + Succinic semialdehyde -> 2 H+ + NADPH + Succinate  (cytosol)
   Genes: ALW85_RS10410

13. Carbamoyl-phosphate synthase (glutamine-hydrolysing) (CBPS), EC 6.3.5.5
   2 ATP + L-Glutamine + H2O + Bicarbonate -> 2 ADP + Carbamoyl phosphate + L-Glutamate + 2 H+ + Phosphate  (cytosol)
   Genes: ALW85_RS08665 and ALW85_RS08670

14. Ornithine carbamoyltransferase (OCBT), EC 2.1.3.3
   Carbamoyl phosphate + Ornithine <-> L-Citrulline + H+ + Phosphate  (cytosol)
   Genes: ALW85_RS07525

15. Argininosuccinate synthase (ARGSS), EC 6.3.4.5
   L-Aspartate + ATP + L-Citrulline -> AMP + N(omega)-(L-Arginino)succinate + H+ + Diphosphate  (cytosol)
   Genes: ALW85_RS07520

16. Argininosuccinate lyase (ARGSL), EC 4.3.2.1
   N(omega)-(L-Arginino)succinate <-> L-Arginine + Fumarate  (cytosol)
   Genes: ALW85_RS09660

17. Agmatinase (AGMT), EC 3.5.3.11
   Agmatine + H2O -> Putrescine + Urea  (cytosol)
   Genes: ALW85_RS05945

18. Putrescine Transaminase (PTRCTA), EC 2.6.1.29, 2.6.1.82
   2-Oxoglutarate + Putrescine -> 4-Aminobutanal + L-Glutamate  (cytosol)
   Genes: ALW85_RS00750

19. Spermidine synthase (SPMS), EC 2.5.1.16
   S-Adenosylmethioninamine + Putrescine -> 5-Methylthioadenosine + H+ + Spermidine  (cytosol)
   Genes: ALW85_RS01830

20. Aminopeptidase (pro-gly) (AMPTASEPG)
   H2O + L-Prolinylglycine -> Glycine + L-Proline  (cytosol)
   Genes: ALW85_RS02330 or ALW85_RS03285

Genes: ALW85_RS07530, ALW85_RS07450, ALW85_RS05240, ALW85_RS04065, ALW85_RS07750, ALW85_RS09660, ALW85_RS07520, ALW85_RS08665, ALW85_RS08670, ALW85_RS11265, ALW85_RS06715, ALW85_RS07525, ALW85_RS02080, ALW85_RS00750, ALW85_RS01830, ALW85_RS10410, ALW85_RS05945, ALW85_RS02330, ALW85_RS03285